Pathway: Metabolic pathways - Brucella canis RM6/66 (part 6 of 7)
KEGG pathway bcar01100
Organism: Brucella canis RM6/66 (Prokaryotes > Bacteria > Alphaproteobacteria > Brucella)
Projected from a reference pathway through KEGG orthologs, so not all of it need apply to this organism.

Further reactions
  2-Methylpropanoyl-CoA <=> 2-Methylprop-2-enoyl-CoA. 2-Methylpropanoyl-CoA + Acceptor <=> 2-Methylprop-2-enoyl-CoA + Reduced acceptor (R02661, EC 1.3.8.1, 1.3.8.7). Catalysed by butyryl-CoA dehydrogenase: DK60_2173; acyl-CoA dehydrogenase: DK60_2492.
  2-Methylprop-2-enoyl-CoA <=> (S)-3-Hydroxyisobutyryl-CoA. 2-Methylprop-2-enoyl-CoA + H2O <=> (S)-3-Hydroxyisobutyryl-CoA (R04224, EC 4.2.1.17). Catalysed by enoyl-CoA hydratase: DK60_112, DK60_2768, DK60_3097; 3-hydroxyacyl-CoA dehydrogenase / enoyl-CoA hydratase / 3-hydroxybutyryl-CoA epimerase: DK60_2488.
  (S)-3-Hydroxyisobutyrate <=> (S)-Methylmalonate semialdehyde. (S)-3-Hydroxyisobutyrate + NAD+ <=> (S)-Methylmalonate semialdehyde + NADH + H+ (R05066, EC 1.1.1.31). Catalysed by 3-hydroxyisobutyrate dehydrogenase: DK60_1003, mmsB (DK60_1353).
  (S)-Methylmalonate semialdehyde <=> Propanoyl-CoA. (S)-Methylmalonate semialdehyde + CoA + NAD+ <=> Propanoyl-CoA + CO2 + NADH + H+ (R00935, EC 1.2.1.27). Catalysed by malonate-semialdehyde dehydrogenase (acetylating) / methylmalonate-semialdehyde dehydrogenase: mmsA.
  (S)-Methylmalonate semialdehyde <=> Methylmalonate. (S)-Methylmalonate semialdehyde + NAD+ + H2O <=> Methylmalonate + NADH + H+ (R03869, EC 1.2.1.3). Catalysed by aldehyde dehydrogenase (NAD+): aldA, DK60_2702.
  (S)-Methylmalonate semialdehyde <=> L-3-Aminoisobutanoate. L-Alanine + (S)-Methylmalonate semialdehyde <=> Pyruvate + L-3-Aminoisobutanoate (R04187, EC 2.6.1.18). Catalysed by beta-alanine--pyruvate transaminase: DK60_2616.
  2-Methylpropanoyl-CoA <=> [Dihydrolipoyllysine-residue (2-methylpropanoyl)transferase] S-(2-methylpropanoyl)dihydrolipoyllysine. 2-Methylpropanoyl-CoA + Enzyme N6-(dihydrolipoyl)lysine <=> CoA + [Dihydrolipoyllysine-residue (2-methylpropanoyl)transferase] S-(2-methylpropanoyl)dihydrolipoyllysine (R02662, EC 2.3.1.168). Catalysed by 2-oxoisovalerate dehydrogenase E2 component (dihydrolipoyl transacylase): bkdB.
  D-Phenylalanine <=> Phenylpyruvate. D-Phenylalanine + H2O + Quinone <=> Phenylpyruvate + Ammonia + Hydroquinone (R01374, EC 1.4.5.1). Catalysed by D-amino-acid dehydrogenase: DK60_2614.
  D-Phenylalanine <=> Phenylpyruvate. D-Phenylalanine + 2-Oxoglutarate <=> Phenylpyruvate + D-Glutamate (R01582, EC 2.6.1.21). Catalysed by D-alanine transaminase: DK60_2625.
  2-Phenylacetamide <=> Phenylacetic acid. 2-Phenylacetamide + H2O <=> Phenylacetic acid + Ammonia (R02540, EC 3.5.1.4). Catalysed by amidase: DK60_2783, DK60_2984.
  3-Fumarylpyruvate <=> Fumarate + Pyruvate. 3-Fumarylpyruvate + H2O <=> Fumarate + Pyruvate (R01085, EC 3.7.1.20). Catalysed by fumarylpyruvate hydrolase: DK60_171.
  4-Hydroxy-3-methoxy-benzaldehyde <=> Vanillate. 4-Hydroxy-3-methoxy-benzaldehyde + NAD+ + H2O <=> Vanillate + NADH + H+ (R05699, EC 1.2.1.67). Catalysed by vanillin dehydrogenase: DK60_458.
  Itaconate <=> Itaconyl-CoA. ATP + Itaconate + CoA <=> ADP + Orthophosphate + Itaconyl-CoA (R02404, EC 6.2.1.5). Catalysed by succinyl-CoA synthetase alpha subunit: sucD; succinyl-CoA synthetase beta subunit: sucC.
  Itaconate <=> Itaconyl-CoA. Succinyl-CoA + Itaconate <=> Succinate + Itaconyl-CoA (R02407, EC 2.8.3.-). Catalysed by itaconate CoA-transferase: DK60_3042.
  Glycerone phosphate <=> Methylglyoxal. Glycerone phosphate <=> Methylglyoxal + Orthophosphate (R01016, EC 4.2.3.3). Catalysed by methylglyoxal synthase: mgsA (DK60_2731).
  2-Deoxy-5-keto-D-gluconic acid 6-phosphate <=> 2-Deoxy-5-keto-D-gluconic acid. 2-Deoxy-5-keto-D-gluconic acid + ATP <=> 2-Deoxy-5-keto-D-gluconic acid 6-phosphate + ADP (R05661, EC 2.7.1.92). Catalysed by 5-dehydro-2-deoxygluconokinase: DK60_2413.
  D-Ribulose 5-phosphate <=> D-Ribulose. ATP + D-Ribulose <=> ADP + D-Ribulose 5-phosphate (R01526, EC 2.7.1.47). Catalysed by D-ribulokinase: DK60_3140.
  D-Ribulose <=> Ribitol. Ribitol + NAD+ <=> D-Ribulose + NADH + H+ (R01895, EC 1.1.1.56). Catalysed by ribitol 2-dehydrogenase: rbtD (DK60_3139).
  GTP <=> GMP. GTP + H2O <=> GMP + Diphosphate (R00426, EC 3.6.1.9). Catalysed by nucleoside triphosphate diphosphatase: DK60_1118.
  GTP <=> Guanosine 3'-diphosphate 5'-triphosphate. ATP + GTP <=> AMP + Guanosine 3'-diphosphate 5'-triphosphate (R00429, EC 2.7.6.5). Catalysed by GTP diphosphokinase / guanosine-3',5'-bis(diphosphate) 3'-diphosphatase: rsh (DK60_723).
  Guanosine 3'-diphosphate 5'-triphosphate <=> Guanosine 3',5'-bis(diphosphate). Guanosine 3'-diphosphate 5'-triphosphate + H2O <=> Guanosine 3',5'-bis(diphosphate) + Orthophosphate (R03409, EC 3.6.1.11, 3.6.1.40). Catalysed by exopolyphosphatase / guanosine-5'-triphosphate,3'-diphosphate pyrophosphatase: DK60_2387, ppx (DK60_817).
  Guanosine 3',5'-bis(diphosphate) <=> GDP. Guanosine 3',5'-bis(diphosphate) + H2O <=> GDP + Diphosphate (R00336, EC 3.1.7.2). Catalysed by GTP diphosphokinase / guanosine-3',5'-bis(diphosphate) 3'-diphosphatase: rsh.
  GDP <=> GTP. GTP + Pyruvate <=> GDP + Phosphoenolpyruvate (R00430, EC 2.7.1.40). Catalysed by pyruvate kinase: pyk.
  Guanine <=> GMP. GMP + Diphosphate <=> Guanine + 5-Phospho-alpha-D-ribose 1-diphosphate (R01229, EC 2.4.2.22, 2.4.2.8). Catalysed by hypoxanthine phosphoribosyltransferase: hpt (DK60_1962); xanthine phosphoribosyltransferase: DK60_1098.
  Xanthine <=> Xanthosine 5'-phosphate. Xanthosine 5'-phosphate + Diphosphate <=> Xanthine + 5-Phospho-alpha-D-ribose 1-diphosphate (R02142, EC 2.4.2.22, 2.4.2.8). Catalysed by hypoxanthine phosphoribosyltransferase: hpt; xanthine phosphoribosyltransferase: DK60_1098.
  Xanthosine 5'-phosphate <=> Xanthosine. Xanthosine 5'-phosphate + H2O <=> Xanthosine + Orthophosphate (R02719, EC 3.1.3.5). Catalysed by 5'/3'-nucleotidase: surE.
  dGTP <=> dGMP. dGTP + H2O <=> dGMP + Diphosphate (R01855, EC 3.6.1.-). Catalysed by XTP/dITP diphosphohydrolase: rdgB (DK60_277).
  dGTP <=> Deoxyguanosine. dGTP + H2O <=> Deoxyguanosine + Triphosphate (R01856, EC 3.1.5.1). Catalysed by dGTPase: dgt (DK60_934).
  Deoxyguanosine <=> dGMP. dGMP + H2O <=> Deoxyguanosine + Orthophosphate (R01968, EC 3.1.3.5, 3.1.3.89). Catalysed by 5'/3'-nucleotidase: surE; 5'-nucleotidase: DK60_737.
  Dihydrofolate <=> Folate. Dihydrofolate + NAD+ <=> Folate + NADH + H+ (R02235, EC 1.5.1.3). Catalysed by dihydrofolate reductase: DK60_1430.
  Folate <=> Tetrahydrofolate. Tetrahydrofolate + 2 NAD+ <=> Folate + 2 NADH + 2 H+ (R00937, EC 1.5.1.3). Catalysed by dihydrofolate reductase: DK60_1430.
  Tetrahydrofolate <=> 10-Formyltetrahydrofolate. 10-Formyltetrahydrofolate + H2O <=> Formate + Tetrahydrofolate (R00944, EC 3.5.1.10). Catalysed by formyltetrahydrofolate deformylase: purU (DK60_2600).
  Folinic acid <=> 5,10-Methenyltetrahydrofolate. ATP + Folinic acid + H+ <=> ADP + Orthophosphate + 5,10-Methenyltetrahydrofolate (R02301, EC 6.3.3.2). Catalysed by 5-formyltetrahydrofolate cyclo-ligase: DK60_1729.
  Tetrahydrofolate <=> 10-Formyltetrahydrofolate. L-Methionyl-tRNA + 10-Formyltetrahydrofolate <=> Tetrahydrofolate + N-Formylmethionyl-tRNA (R03940, EC 2.1.2.9). Catalysed by methionyl-tRNA formyltransferase: fmt (DK60_2719).
  Tetrahydrofolate <=> 5,10-Methenyltetrahydrofolate. 5'-Phosphoribosylglycinamide + 5,10-Methenyltetrahydrofolate + H2O <=> 5'-Phosphoribosyl-N-formylglycinamide + Tetrahydrofolate (R04326, EC 2.1.2.2). Catalysed by phosphoribosylglycinamide formyltransferase 1: purN.
  Folate <=> Tetrahydrofolate. Tetrahydrofolate + 2 NADP+ <=> Folate + 2 NADPH + 2 H+ (R00940, EC 1.5.1.3). Catalysed by dihydrofolate reductase: DK60_1430.
  Dihydrofolate <=> Folate. Dihydrofolate + NADP+ <=> Folate + NADPH + H+ (R02236, EC 1.5.1.3). Catalysed by dihydrofolate reductase: DK60_1430.
  L-Methionine <=> Methanethiol. O-Acetyl-L-homoserine + Methanethiol <=> L-Methionine + Acetate (R00651, EC 2.5.1.49). Catalysed by O-acetylhomoserine (thiol)-lyase: DK60_857.
  Thiosulfate <=> Sulfite. Thiosulfate + Cyanide ion <=> Sulfite + Thiocyanate (R01931, EC 2.8.1.1). Catalysed by thiosulfate/3-mercaptopyruvate sulfurtransferase: DK60_1107.
  AMP <=> Adenine. AMP + H2O <=> Adenine + D-Ribose 5-phosphate (R00182, EC 3.2.2.4). Catalysed by AMP nucleosidase: amn (DK60_700).
  Adenosine <=> Adenine. Adenosine + Orthophosphate <=> Adenine + alpha-D-Ribose 1-phosphate (R01561, EC 2.4.2.1). Catalysed by purine-nucleoside/S-methyl-5'-thioadenosine phosphorylase / adenosine deaminase: DK60_1546.
  AMP <=> Adenine. AMP + Diphosphate <=> Adenine + 5-Phospho-alpha-D-ribose 1-diphosphate (R00190, EC 2.4.2.7). Catalysed by adenine phosphoribosyltransferase: apt (DK60_1557).
  ATP <=> AMP. ATP + H2O <=> AMP + Diphosphate (R00087, EC 3.6.1.9). Catalysed by nucleoside triphosphate diphosphatase: DK60_1118.
  dATP <=> dADP. dATP + Pyruvate <=> dADP + Phosphoenolpyruvate (R01138, EC 2.7.1.40). Catalysed by pyruvate kinase: pyk.
  dADP <=> dAMP. ATP + dAMP <=> ADP + dADP (R01547, EC 2.7.4.3). Catalysed by adenylate kinase: DK60_1256, DK60_792.
  dAMP <=> Deoxyadenosine. dAMP + H2O <=> Deoxyadenosine + Orthophosphate (R02088, EC 3.1.3.5, 3.1.3.89). Catalysed by 5'/3'-nucleotidase: surE; 5'-nucleotidase: DK60_737.
  L-Methionine <=> Methanethiol. L-Methionine + H2O <=> Methanethiol + Ammonia + 2-Oxobutanoate (R00654, EC 4.4.1.11). Catalysed by methionine-gamma-lyase: DK60_1943.
  Cob(II)yrinate a,c diamide <=> Cob(I)yrinate a,c diamide. 2 Cob(II)yrinate a,c diamide + Reduced FMN <=> 2 Cob(I)yrinate a,c diamide + FMN + 2 H+ (R05218, EC 1.16.8.-). Catalysed by cob(II)yrinic acid a,c-diamide reductase: DK60_1331.
  Cob(I)yrinate a,c diamide <=> Adenosyl cobyrinate a,c diamide. Cob(I)yrinate a,c diamide + ATP <=> Adenosyl cobyrinate a,c diamide + Triphosphate (R05220, EC 2.5.1.17). Catalysed by cob(I)alamin adenosyltransferase: DK60_1952; cob(I)alamin adenosyltransferase: cobO.
  1-(5'-Phosphoribosyl)-5-amino-4-imidazolecarboxamide <=> 5-Amino-4-imidazolecarboxyamide. 1-(5'-Phosphoribosyl)-5-amino-4-imidazolecarboxamide + Diphosphate <=> 5-Amino-4-imidazolecarboxyamide + 5-Phospho-alpha-D-ribose 1-diphosphate (R04378, EC 2.4.2.7). Catalysed by adenine phosphoribosyltransferase: apt.
  Hypoxanthine <=> Adenine. Adenine + H2O <=> Hypoxanthine + Ammonia (R01244, EC 3.5.4.2). Catalysed by adenine deaminase: ade (DK60_2359).
  IMP <=> Hypoxanthine. IMP + Diphosphate <=> Hypoxanthine + 5-Phospho-alpha-D-ribose 1-diphosphate (R01132, EC 2.4.2.8). Catalysed by hypoxanthine phosphoribosyltransferase: hpt.
  Dimethylallyl diphosphate <=> tRNA containing 6-isopentenyladenosine. Dimethylallyl diphosphate + tRNA adenine <=> Diphosphate + tRNA containing 6-isopentenyladenosine (R01122, EC 2.5.1.75). Catalysed by tRNA dimethylallyltransferase: miaA (DK60_1423).
  3-Methyl-2-oxobutanoic acid <=> [Dihydrolipoyllysine-residue (2-methylpropanoyl)transferase] S-(2-methylpropanoyl)dihydrolipoyllysine. 3-Methyl-2-oxobutanoic acid + Enzyme N6-(lipoyl)lysine <=> [Dihydrolipoyllysine-residue (2-methylpropanoyl)transferase] S-(2-methylpropanoyl)dihydrolipoyllysine + CO2 (R01701, EC 1.2.4.4). Catalysed by 2-oxoisovalerate dehydrogenase E1 component subunit alpha: bkdA1; 2-oxoisovalerate dehydrogenase E1 component subunit beta: bkdA2; 2-oxoisovalerate dehydrogenase E1 component: DK60_2766, DK60_2923.
  2-Oxobutanoate <=> 2-(alpha-Hydroxypropyl)thiamine diphosphate. 2-Oxobutanoate + Thiamin diphosphate <=> 2-(alpha-Hydroxypropyl)thiamine diphosphate + CO2 (R10996, EC 1.2.4.4). Catalysed by 2-oxoisovalerate dehydrogenase E1 component subunit alpha: bkdA1; 2-oxoisovalerate dehydrogenase E1 component subunit beta: bkdA2; 2-oxoisovalerate dehydrogenase E1 component: DK60_2766, DK60_2923.
  2-(alpha-Hydroxypropyl)thiamine diphosphate <=> Enzyme N6-(S-propyldihydrolipoyl)lysine. 2-(alpha-Hydroxypropyl)thiamine diphosphate + Enzyme N6-(lipoyl)lysine <=> Enzyme N6-(S-propyldihydrolipoyl)lysine + Thiamin diphosphate (R10997, EC 1.2.4.4). Catalysed by 2-oxoisovalerate dehydrogenase E1 component subunit alpha: bkdA1; 2-oxoisovalerate dehydrogenase E1 component subunit beta: bkdA2; 2-oxoisovalerate dehydrogenase E1 component: DK60_2766, DK60_2923.
  (S)-3-Methyl-2-oxopentanoic acid <=> [Dihydrolipoyllysine-residue (2-methylpropanoyl)transferase] S-(2-methylbutanoyl)dihydrolipoyllysine. (S)-3-Methyl-2-oxopentanoic acid + Enzyme N6-(lipoyl)lysine <=> [Dihydrolipoyllysine-residue (2-methylpropanoyl)transferase] S-(2-methylbutanoyl)dihydrolipoyllysine + CO2 (R04225, EC 1.2.4.4). Catalysed by 2-oxoisovalerate dehydrogenase E1 component subunit alpha: bkdA1; 2-oxoisovalerate dehydrogenase E1 component subunit beta: bkdA2; 2-oxoisovalerate dehydrogenase E1 component: DK60_2766, DK60_2923.
  (S)-2-Methylbutanoyl-CoA <=> [Dihydrolipoyllysine-residue (2-methylpropanoyl)transferase] S-(2-methylbutanoyl)dihydrolipoyllysine. (S)-2-Methylbutanoyl-CoA + Enzyme N6-(dihydrolipoyl)lysine <=> CoA + [Dihydrolipoyllysine-residue (2-methylpropanoyl)transferase] S-(2-methylbutanoyl)dihydrolipoyllysine (R03174, EC 2.3.1.168). Catalysed by 2-oxoisovalerate dehydrogenase E2 component (dihydrolipoyl transacylase): bkdB.
  alpha-D-Glucose <=> D-Fructose (R00878, EC 5.3.1.5). Catalysed by xylose isomerase: xylA (DK60_625).
  D-Fructose <=> D-Fructose 6-phosphate. ATP + D-Fructose <=> ADP + D-Fructose 6-phosphate (R00760, EC 2.7.1.4). Catalysed by fructokinase: DK60_222.
  D-Fructose 1-phosphate <=> Glycerone phosphate. D-Fructose 1-phosphate <=> Glycerone phosphate + D-Glyceraldehyde (R02568, EC 4.1.2.13). Catalysed by fructose-bisphosphate aldolase, class II: fba.
  D-Mannose <=> D-Mannose 6-phosphate. Protein N(pi)-phospho-L-histidine + D-Mannose <=> Protein histidine + D-Mannose 6-phosphate (R02630, EC 2.7.1.191). Catalysed by mannose PTS system EIIA component: DK60_28.
  alpha-D-Glucose <=> beta-D-Glucose (R01602, EC 5.1.3.3). Catalysed by aldose 1-epimerase: galm.
  beta-D-Glucose <=> beta-D-Glucose 6-phosphate. ATP + beta-D-Glucose <=> ADP + beta-D-Glucose 6-phosphate (R01600, EC 2.7.1.2). Catalysed by glucokinase: glk.
  CTP <=> CMP. CTP + H2O <=> CMP + Diphosphate (R00515, EC 3.6.1.9, 3.6.1.-). Catalysed by nucleoside triphosphate diphosphatase: DK60_1118; nucleoside triphosphate pyrophosphatase: maf (DK60_2), maf (DK60_348).
  CMP <=> Cytidine. CMP + H2O <=> Cytidine + Orthophosphate (R00511, EC 3.1.3.5). Catalysed by 5'/3'-nucleotidase: surE.
  CDP <=> CMP. ATP + CMP <=> ADP + CDP (R00512, EC 2.7.4.25). Catalysed by CMP/dCMP kinase: cmk (DK60_137).
  dCTP <=> dUTP. dCTP + H2O <=> dUTP + Ammonia (R02325, EC 3.5.4.13). Catalysed by dCTP deaminase: DK60_403.
  dUDP <=> dUMP. ATP + dUMP <=> ADP + dUDP (R02098, EC 2.7.4.9). Catalysed by dTMP kinase: tmk.
  D-Lysine <=> 6-Amino-2-oxohexanoate. D-Lysine + 2-Oxo acid <=> 6-Amino-2-oxohexanoate + D-Amino acid (R02851, EC 2.6.1.21). Catalysed by D-alanine transaminase: DK60_2625.
  L-Serine <=> Dehydroalanine. L-Serine <=> Dehydroalanine + H2O (R00590, EC 4.3.1.17). Catalysed by L-serine dehydratase: DK60_1223.
  L-Serine <=> 5,10-Methylenetetrahydromethanopterin. L-Serine + 5,6,7,8-Tetrahydromethanopterin <=> 5,10-Methylenetetrahydromethanopterin + Glycine + H2O (R09099, EC 2.1.2.1). Catalysed by glycine hydroxymethyltransferase: DK60_829.
  N-Acetyl-D-glucosamine <=> N-Acetyl-alpha-D-glucosamine 1-phosphate. N-Acetyl-D-glucosamine + ATP <=> N-Acetyl-alpha-D-glucosamine 1-phosphate + ADP (R08968, EC 2.7.1.162, 2.7.1.-). Catalysed by N-acetylmuramate 1-kinase: DK60_32.
  Chitobiose <=> N-Acetyl-D-glucosamine. Chitobiose + H2O <=> 2 N-Acetyl-D-glucosamine (R00022, EC 3.2.1.52). Catalysed by beta-N-acetylhexosaminidase: DK60_937.
  Uroporphyrinogen I <=> Coproporphyrinogen I. Uroporphyrinogen I <=> Coproporphyrinogen I + 4 CO2 (R04972, EC 4.1.1.37). Catalysed by uroporphyrinogen decarboxylase: DK60_2042.
  Heme <=> Heme O. Heme + H2O + trans,trans-Farnesyl diphosphate <=> Heme O + Diphosphate (R07411, EC 2.5.1.141). Catalysed by heme o synthase: cyoE (DK60_552).
  Heme O <=> Heme A. Heme O + H2O + 2 Acceptor <=> Heme A + 2 Reduced acceptor (R07412, EC 1.17.99.9). Catalysed by heme a synthase: DK60_851.
  Hydroxyproline <=> L-1-Pyrroline-3-hydroxy-5-carboxylate. Hydroxyproline + NAD+ <=> L-1-Pyrroline-3-hydroxy-5-carboxylate + NADH + H+ (R03291, EC 1.5.1.2). Catalysed by pyrroline-5-carboxylate reductase: proC.
  Hydroxyproline <=> L-1-Pyrroline-3-hydroxy-5-carboxylate. Hydroxyproline + NADP+ <=> L-1-Pyrroline-3-hydroxy-5-carboxylate + NADPH + H+ (R03293, EC 1.5.1.2). Catalysed by pyrroline-5-carboxylate reductase: proC.
  alpha-D-Ribose 1-phosphate <=> D-Ribose 5-phosphate (R01057, EC 5.4.2.2). Catalysed by phosphoglucomutase: pgm.
  UMP <=> UTP. UTP + H2O <=> UMP + Diphosphate (R00662, EC 3.6.1.9, 3.6.1.-). Catalysed by nucleoside triphosphate diphosphatase: DK60_1118; nucleoside triphosphate pyrophosphatase: maf.
  UMP <=> Uridine. UMP + H2O <=> Uridine + Orthophosphate (R00963, EC 3.1.3.5). Catalysed by 5'/3'-nucleotidase: surE.
  UMP <=> Uracil. UMP + Diphosphate <=> Uracil + 5-Phospho-alpha-D-ribose 1-diphosphate (R00966, EC 2.4.2.9). Catalysed by uracil phosphoribosyltransferase: upp (DK60_2750).
  Thiamin diphosphate <=> Thiamin triphosphate. Thiamin diphosphate + ADP <=> Thiamin triphosphate + AMP (R11319, EC 2.7.4.3). Catalysed by adenylate kinase: DK60_1256, DK60_792.
  Inositol 1-phosphate <=> myo-Inositol. Inositol 1-phosphate + H2O <=> myo-Inositol + Orthophosphate (R01185, EC 3.1.3.25). Catalysed by myo-inositol-1(or 4)-monophosphatase: suhB, DK60_2418, DK60_3085.
  myo-Inositol <=> 2,4,6/3,5-Pentahydroxycyclohexanone. myo-Inositol + NAD+ <=> 2,4,6/3,5-Pentahydroxycyclohexanone + NADH + H+ (R01183, EC 1.1.1.18). Catalysed by myo-inositol 2-dehydrogenase / D-chiro-inositol 1-dehydrogenase: idhA (DK60_2411).
  2,4,6/3,5-Pentahydroxycyclohexanone <=> 3D-3,5/4-Trihydroxycyclohexane-1,2-dione. 2,4,6/3,5-Pentahydroxycyclohexanone <=> 3D-3,5/4-Trihydroxycyclohexane-1,2-dione + H2O (R02782, EC 4.2.1.44). Catalysed by inosose dehydratase: DK60_2416.
  3D-3,5/4-Trihydroxycyclohexane-1,2-dione <=> 5-Deoxy-D-glucuronate. 3D-3,5/4-Trihydroxycyclohexane-1,2-dione + H2O <=> 5-Deoxy-D-glucuronate (R08603, EC 3.7.1.22). Catalysed by 3D-(3,5/4)-trihydroxycyclohexane-1,2-dione acylhydrolase (decyclizing): DK60_2415.
  5-Deoxy-D-glucuronate <=> 2-Deoxy-5-keto-D-gluconic acid (R08503, EC 5.3.1.30). Catalysed by 5-deoxy-glucuronate isomerase: DK60_2417.
  Menaquinone <=> Menaquinol. Menaquinone + H+ + NADH <=> Menaquinol + NAD+ (R02964, EC 1.6.5.2). Catalysed by NAD(P)H dehydrogenase (quinone): wrbA (DK60_1101).
  4-Hydroxybenzoate <=> 3,4-Dihydroxybenzoate. 4-Hydroxybenzoate + Oxygen + NADPH + H+ <=> 3,4-Dihydroxybenzoate + NADP+ + H2O (R01298, EC 1.14.13.2). Catalysed by p-hydroxybenzoate 3-monooxygenase: pobA (DK60_2349).
  2-Polyprenyl-6-methoxyphenol <=> 2-Polyprenyl-6-methoxy-1,4-benzoquinone. 2-Polyprenyl-6-methoxyphenol + Oxygen <=> 2-Polyprenyl-6-methoxy-1,4-benzoquinone + H2O (R08773, EC 1.14.13.-). Catalysed by 2-octaprenyl-6-methoxyphenol hydroxylase: DK60_1885, DK60_2284.
  2-Polyprenyl-6-methoxy-1,4-benzoquinone <=> 2-Polyprenyl-3-methyl-6-methoxy-1,4-benzoquinone. 2-Polyprenyl-6-methoxy-1,4-benzoquinone + S-Adenosyl-L-methionine <=> 2-Polyprenyl-3-methyl-6-methoxy-1,4-benzoquinone + S-Adenosyl-L-homocysteine (R08774). Catalysed by demethylmenaquinone methyltransferase / 2-methoxy-6-polyprenyl-1,4-benzoquinol methylase: DK60_2748.
  Links Ubiquinol and Ubiquinone. 2 Ubiquinol + Oxygen + 4 H+ <=> 2 Ubiquinone + 2 H2O + 4 H+ (R11325, EC 7.1.1.7). Catalysed by cytochrome bd ubiquinol oxidase subunit I: DK60_2228; cytochrome bd ubiquinol oxidase subunit II: cydB (DK60_2229).
  Links Ubiquinol and Ubiquinone. 2 Ubiquinol + Oxygen + 8 H+ <=> 2 Ubiquinone + 2 H2O + 8 H+ (R11335, EC 7.1.1.3). Catalysed by cytochrome o ubiquinol oxidase subunit II: cyoA (DK60_152); cytochrome o ubiquinol oxidase subunit I: cyoB (DK60_153).
  Carboxynorspermidine <=> Norspermidine. Carboxynorspermidine <=> Norspermidine + CO2 (R09082, EC 4.1.1.96). Catalysed by carboxynorspermidine decarboxylase: nspC (DK60_427).
  meso-2,6-Diaminoheptanedioate <=> UDP-N-acetylmuramoyl-L-alanyl-gamma-D-glutamyl-meso-2,6-diaminopimelate. ATP + UDP-N-acetylmuramoyl-L-alanyl-D-glutamate + meso-2,6-Diaminoheptanedioate <=> ADP + Orthophosphate + UDP-N-acetylmuramoyl-L-alanyl-gamma-D-glutamyl-meso-2,6-diaminopimelate (R02788, EC 6.3.2.13). Catalysed by UDP-N-acetylmuramoyl-L-alanyl-D-glutamate--2,6-diaminopimelate ligase: murE (DK60_1466).
  UDP-N-acetylmuramoyl-L-alanyl-gamma-D-glutamyl-meso-2,6-diaminopimelate <=> UDP-N-acetylmuramoyl-L-alanyl-D-glutamyl-6-carboxy-L-lysyl-D-alanyl-D-alanine. ATP + UDP-N-acetylmuramoyl-L-alanyl-gamma-D-glutamyl-meso-2,6-diaminopimelate + D-Alanyl-D-alanine <=> ADP + Orthophosphate + UDP-N-acetylmuramoyl-L-alanyl-D-glutamyl-6-carboxy-L-lysyl-D-alanyl-D-alanine (R04617, EC 6.3.2.10). Catalysed by UDP-N-acetylmuramoyl-tripeptide--D-alanyl-D-alanine ligase: murF (DK60_1465).
  UDP-N-acetylmuramoyl-L-alanyl-D-glutamyl-6-carboxy-L-lysyl-D-alanyl-D-alanine <=> Undecaprenyl-diphospho-N-acetylmuramoyl-L-alanyl-D-glutamyl-meso-2,6-diaminopimeloyl-D-alanyl-D-alanine. UDP-N-acetylmuramoyl-L-alanyl-D-glutamyl-6-carboxy-L-lysyl-D-alanyl-D-alanine + di-trans,poly-cis-Undecaprenyl phosphate <=> UMP + Undecaprenyl-diphospho-N-acetylmuramoyl-L-alanyl-D-glutamyl-meso-2,6-diaminopimeloyl-D-alanyl-D-alanine (R05630, EC 2.7.8.13). Catalysed by phospho-N-acetylmuramoyl-pentapeptide-transferase: mraY (DK60_1464).
  Undecaprenyl-diphospho-N-acetylmuramoyl-L-alanyl-D-glutamyl-meso-2,6-diaminopimeloyl-D-alanyl-D-alanine <=> Undecaprenyl-diphospho-N-acetylmuramoyl-(N-acetylglucosamine)-L-alanyl-D-glutamyl-meso-2,6-diaminopimeloyl-D-alanyl-D-alanine. Undecaprenyl-diphospho-N-acetylmuramoyl-L-alanyl-D-glutamyl-meso-2,6-diaminopimeloyl-D-alanyl-D-alanine + UDP-N-acetyl-alpha-D-glucosamine <=> Undecaprenyl-diphospho-N-acetylmuramoyl-(N-acetylglucosamine)-L-alanyl-D-glutamyl-meso-2,6-diaminopimeloyl-D-alanyl-D-alanine + UDP (R05032, EC 2.4.1.227). Catalysed by UDP-N-acetylglucosamine--N-acetylmuramyl-(pentapeptide) pyrophosphoryl-undecaprenol N-acetylglucosamine transferase: murG (DK60_1461).
  UDP-glucose <=> D-Glucose 1-phosphate. UDP-glucose + H2O <=> UMP + D-Glucose 1-phosphate (R00287, EC 3.6.1.9). Catalysed by nucleoside triphosphate diphosphatase: DK60_1118.
  D-Glucuronolactone <=> D-Glucarate. D-Glucuronolactone + NAD+ + 2 H2O <=> D-Glucarate + NADH + H+ (R02957, EC 1.2.1.3). Catalysed by aldehyde dehydrogenase (NAD+): aldA, DK60_2702.
  2,5-Dioxopentanoate <=> 2-Oxoglutarate. 2,5-Dioxopentanoate + NAD+ + H2O <=> 2-Oxoglutarate + NADH + H+ (R11768, EC 1.2.1.-). Catalysed by alpha-ketoglutaric semialdehyde dehydrogenase: DK60_309.
  O-Succinyl-L-homoserine <=> L-Homocysteine. O-Succinyl-L-homoserine + Hydrogen sulfide <=> L-Homocysteine + Succinate (R01288, EC 2.5.1.-). Catalysed by O-succinylhomoserine sulfhydrylase: metZ (DK60_402).
  Indole-3-acetaldehyde <=> Indole-3-acetate. Indole-3-acetaldehyde + NAD+ + H2O <=> Indole-3-acetate + NADH + H+ (R02678, EC 1.2.1.3). Catalysed by aldehyde dehydrogenase (NAD+): aldA, DK60_2702.
  (Indol-3-yl)acetamide <=> Indole-3-acetate. (Indol-3-yl)acetamide + H2O <=> Indole-3-acetate + Ammonia (R03096, EC 3.5.1.4). Catalysed by amidase: DK60_2783, DK60_2984.
  3-Oxoadipyl-CoA <=> 3-Oxoadipate. Succinyl-CoA + 3-Oxoadipate <=> Succinate + 3-Oxoadipyl-CoA (R02990, EC 2.8.3.6). Catalysed by 3-oxoadipate CoA-transferase, alpha subunit: DK60_2345; 3-oxoadipate CoA-transferase, beta subunit: DK60_2344.
  3-Hydroxyanthranilate <=> Cinnavalininate. 2 3-Hydroxyanthranilate + 4 Oxygen <=> Cinnavalininate + 2 Superoxide + 2 Hydrogen peroxide + 2 H+ (R02670, EC 1.11.1.6). Catalysed by catalase: katA (DK60_2081).
  Nicotinate D-ribonucleotide <=> Nicotinate. Nicotinate D-ribonucleotide + Diphosphate + ADP + Orthophosphate <=> Nicotinate + 5-Phospho-alpha-D-ribose 1-diphosphate + ATP + H2O + H+ (R01724, EC 6.3.4.21). Catalysed by nicotinate phosphoribosyltransferase: pncB (DK60_219).
  Nicotinate <=> Nicotinamide. Nicotinamide + H2O <=> Nicotinate + Ammonia (R01268, EC 3.5.1.19). Catalysed by nicotinamidase/pyrazinamidase: DK60_1492.
  Nicotinate D-ribonucleotide <=> Deamino-NAD+. Deamino-NAD+ + H2O <=> AMP + Nicotinate D-ribonucleotide (R03004, EC 3.6.1.22, 3.6.1.9). Catalysed by NAD+ diphosphatase: DK60_148; nucleoside triphosphate diphosphatase: DK60_1118.
  Nicotinate D-ribonucleotide <=> Nicotinate D-ribonucleoside. Nicotinate D-ribonucleotide + H2O <=> Nicotinate D-ribonucleoside + Orthophosphate (R03346, EC 3.1.3.5). Catalysed by 5'/3'-nucleotidase: surE.
  NAD+ <=> NADP+. ATP + NAD+ <=> ADP + NADP+ (R00104, EC 2.7.1.23). Catalysed by NAD+ kinase: DK60_991.
  NAD+ <=> NADP+. NADPH + NAD+ + H+ <=> NADP+ + NADH + H+ (R13176, EC 7.1.1.1). Catalysed by proton-translocating NAD(P)+ transhydrogenase subunit alpha: DK60_2661, DK60_2662; proton-translocating NAD(P)+ transhydrogenase subunit beta: pntB (DK60_2660).
  dGDP <=> dGTP. dGTP + Pyruvate <=> dGDP + Phosphoenolpyruvate (R01858, EC 2.7.1.40). Catalysed by pyruvate kinase: pyk.
  dGDP <=> dGMP. ATP + dGMP <=> ADP + dGDP (R02090, EC 2.7.4.8). Catalysed by guanylate kinase: gmk.
  dCDP <=> dCMP. ATP + dCMP <=> ADP + dCDP (R01665, EC 2.7.4.25). Catalysed by CMP/dCMP kinase: cmk.
  Links Enzyme N6-(lipoyl)lysine + 4-Methyl-2-oxopentanoate and [Dihydrolipoyllysine-residue (2-methylpropanoyl)transferase] S-(3-methylbutanoyl)dihydrolipoyllysine. 4-Methyl-2-oxopentanoate + Enzyme N6-(lipoyl)lysine <=> [Dihydrolipoyllysine-residue (2-methylpropanoyl)transferase] S-(3-methylbutanoyl)dihydrolipoyllysine + CO2 (R01702, EC 1.2.4.4). Catalysed by 2-oxoisovalerate dehydrogenase E1 component subunit alpha: bkdA1; 2-oxoisovalerate dehydrogenase E1 component subunit beta: bkdA2; 2-oxoisovalerate dehydrogenase E1 component: DK60_2766, DK60_2923.
  L-Alanine <=> D-Alanine (R00401, EC 5.1.1.1). Catalysed by alanine racemase: alr (DK60_2613).
  2,3-Dihydroxytoluene <=> 2-Hydroxy-6-keto-2,4-heptadienoate. 2,3-Dihydroxytoluene + Oxygen <=> 2-Hydroxy-6-keto-2,4-heptadienoate (R04089, EC 1.13.11.2). Catalysed by catechol 2,3-dioxygenase: DK60_907.
  4-Guanidinobutanamide <=> 4-Guanidinobutanoate. 4-Guanidinobutanamide + H2O <=> 4-Guanidinobutanoate + Ammonia (R03180, EC 3.5.1.4). Catalysed by amidase: DK60_2783, DK60_2984.
  D-Arginine <=> 5-Guanidino-2-oxopentanoate. D-Arginine + 2-Oxo acid <=> 5-Guanidino-2-oxopentanoate + D-Amino acid (R02924, EC 2.6.1.21). Catalysed by D-alanine transaminase: DK60_2625.
  Indole <=> L-Tryptophan. L-Serine + Indole <=> L-Tryptophan + H2O (R00674, EC 4.2.1.20). Catalysed by tryptophan synthase alpha chain: trpA; tryptophan synthase beta chain: trpB.
  Pyridoxal phosphate <=> Pyridoxamine phosphate. Pyridoxamine phosphate + H2O + Oxygen <=> Pyridoxal phosphate + Ammonia + Hydrogen peroxide (R00277, EC 1.4.3.5). Catalysed by pyridoxamine 5'-phosphate oxidase: pdxH.
  Pyridoxamine phosphate <=> Pyridoxamine. ATP + Pyridoxamine <=> ADP + Pyridoxamine phosphate (R02493, EC 2.7.1.35). Catalysed by pyridoxine kinase: DK60_1819.
  2-Dehydro-3-deoxy-D-gluconate <=> (4S)-4,6-Dihydroxy-2,5-dioxohexanoate. 2-Dehydro-3-deoxy-D-gluconate + NAD+ <=> (4S)-4,6-Dihydroxy-2,5-dioxohexanoate + NADH + H+ (R01542, EC 1.1.1.127). Catalysed by 2-dehydro-3-deoxy-D-gluconate 5-dehydrogenase: DK60_2667.
  O-Phospho-L-serine <=> L-Cysteine. O-Phospho-L-serine + Hydrogen sulfide <=> L-Cysteine + Orthophosphate (R07274, EC 2.5.1.47). Catalysed by cysteine synthase: DK60_1105, cysK.
  Thiamine <=> 5-(2-Hydroxyethyl)-4-methylthiazole + 4-Amino-5-hydroxymethyl-2-methylpyrimidine. Thiamine + H2O <=> 4-Amino-5-hydroxymethyl-2-methylpyrimidine + 5-(2-Hydroxyethyl)-4-methylthiazole + H+ (R02133, EC 3.5.99.2). Catalysed by thiaminase (transcriptional activator TenA): tenA (DK60_311).
  4-Amino-5-aminomethyl-2-methylpyrimidine <=> 4-Amino-5-hydroxymethyl-2-methylpyrimidine. 4-Amino-5-aminomethyl-2-methylpyrimidine + H2O <=> 4-Amino-5-hydroxymethyl-2-methylpyrimidine + Ammonia (R09993, EC 3.5.99.2). Catalysed by thiaminase (transcriptional activator TenA): tenA.
  dTTP <=> dTMP. dTTP + H2O <=> dTMP + Diphosphate (R11323, EC 3.6.1.9, 3.6.1.-). Catalysed by nucleoside triphosphate diphosphatase: DK60_1118; nucleoside triphosphate pyrophosphatase: maf.
  Thymidine <=> dTMP. dTMP + H2O <=> Thymidine + Orthophosphate (R01569, EC 3.1.3.5, 3.1.3.89). Catalysed by 5'/3'-nucleotidase: surE; 5'-nucleotidase: DK60_737.
  7,8-Diaminononanoate <=> 8-Amino-7-(carboxyamino)nonanoate. 7,8-Diaminononanoate + CO2 <=> 8-Amino-7-(carboxyamino)nonanoate (R12933, EC 6.3.3.3). Catalysed by dethiobiotin synthetase: bioD.
  3-Hydroxypimeloyl-CoA <=> 3-Oxopimeloyl-CoA. 3-Hydroxypimeloyl-CoA + NAD+ <=> 3-Oxopimeloyl-CoA + NADH + H+ (R05305, EC 1.1.1.35). Catalysed by 3-hydroxyacyl-CoA dehydrogenase / enoyl-CoA hydratase / 3-hydroxybutyryl-CoA epimerase: DK60_2488.
  Biotin <=> Biotinyl-5'-AMP. ATP + Biotin <=> Diphosphate + Biotinyl-5'-AMP (R01074, EC 6.3.4.15). Catalysed by BirA family transcriptional regulator, biotin operon repressor / biotin---[acetyl-CoA-carboxylase] ligase: DK60_880.
  Biotinyl-5'-AMP <=> Holo-[carboxylase]. Biotinyl-5'-AMP + Apo-[carboxylase] <=> AMP + Holo-[carboxylase] (R05145, EC 6.3.4.15). Catalysed by BirA family transcriptional regulator, biotin operon repressor / biotin---[acetyl-CoA-carboxylase] ligase: DK60_880.
  (S)-Ureidoglycine <=> (S)-Ureidoglycolate. (S)-Ureidoglycine + H2O <=> (S)-Ureidoglycolate + Ammonia (R05554, EC 3.5.3.26). Catalysed by (S)-ureidoglycine aminohydrolase: DK60_438.
  (S)-Ureidoglycolate <=> Urea. (S)-Ureidoglycolate <=> Glyoxylate + Urea (R00776, EC 4.3.2.3). Catalysed by ureidoglycolate lyase: DK60_589.
  Urea <=> HCO3-. Urea + 2 H2O <=> HCO3- + 2 Ammonia (R13420, EC 3.5.1.5). Catalysed by urease subunit alpha: ureC (DK60_1392), ureC (DK60_368); urease subunit beta: ureB (DK60_1391), ureB1 (DK60_367); urease subunit gamma: ureA (DK60_1390), ureA1 (DK60_365).
  HCO3- <=> CO2. HCO3- + H+ <=> CO2 + H2O (R10092, EC 4.2.1.1). Catalysed by carbonic anhydrase: DK60_1818, DK60_2483.
  4a-Hydroxytetrahydrobiopterin <=> Dihydrobiopterin. 4a-Hydroxytetrahydrobiopterin <=> Dihydrobiopterin + H2O (R04734, EC 4.2.1.96). Catalysed by 4a-hydroxytetrahydrobiopterin dehydratase: DK60_191.
  Tetrahydrobiopterin <=> 7,8-Dihydrobiopterin. Tetrahydrobiopterin + NADP+ <=> 7,8-Dihydrobiopterin + NADPH + H+ (R11765, EC 1.5.1.3). Catalysed by dihydrofolate reductase: DK60_1430.
  L-Ornithine <=> L-Proline. L-Ornithine <=> L-Proline + Ammonia (R00671, EC 4.3.1.12). Catalysed by ornithine cyclodeaminase: DK60_2589.
  Reduced FMN <=> Dimethylbenzimidazole. Reduced FMN + Oxygen <=> Dimethylbenzimidazole + D-Erythrose 4-phosphate + H2O (R09083, EC 1.13.11.79). Catalysed by 5,6-dimethylbenzimidazole synthase: bluB (DK60_2738).
  Reduced FMN <=> Prenylated FMNH2. Dimethylallyl phosphate + Reduced FMN <=> Prenylated FMNH2 + Orthophosphate (R11225, EC 2.5.1.129). Catalysed by flavin prenyltransferase: DK60_3161.
  2-Hydroxyhepta-2,4-dienedioate <=> 2,4-Dihydroxyhept-2-enedioate. 2-Hydroxyhepta-2,4-dienedioate + H2O <=> 2,4-Dihydroxyhept-2-enedioate (R06897, EC 4.2.1.-). Catalysed by 2-oxo-hept-3-ene-1,7-dioate hydratase: hpaH (DK60_2842).
  2-Oxohept-3-enedioate <=> 2,4-Dihydroxyhept-2-enedioate. 2-Oxohept-3-enedioate + H2O <=> 2,4-Dihydroxyhept-2-enedioate (R04132, EC 4.2.1.-). Catalysed by 2-oxo-hept-3-ene-1,7-dioate hydratase: hpaH.
  S-(Hydroxymethyl)glutathione <=> S-Formylglutathione. S-(Hydroxymethyl)glutathione + NAD+ <=> S-Formylglutathione + NADH + H+ (R06983, EC 1.1.1.284). Catalysed by S-(hydroxymethyl)glutathione dehydrogenase / alcohol dehydrogenase: DK60_235.
  S-Formylglutathione <=> Formate. S-Formylglutathione + H2O <=> Formate + Glutathione (R00527, EC 3.1.2.12). Catalysed by S-formylglutathione hydrolase: fghA (DK60_232).
